# Biosynthesis of nucleotide sugars - Caulobacter flavus
KEGG pathway cfh01250
Organism: Caulobacter flavus (Prokaryotes > Bacteria > Alphaproteobacteria > Caulobacter)
Projected from a reference pathway through KEGG orthologs, so not all of it need apply to this organism.
Class: Pathway map

UDP-MurNAc biosynthesis, Fru-6P => UDP-MurNAc (module M00995, complete in this genome):
(1) D-Fructose 6-phosphate => D-Glucosamine 6-phosphate. L-Glutamine + D-Fructose 6-phosphate <=> L-Glutamate + D-Glucosamine 6-phosphate (R00768, EC 2.6.1.16). Catalysed by glutamine---fructose-6-phosphate transaminase (isomerizing): glmS (C1707_04835), C1707_07005.
(2) D-Glucosamine 6-phosphate => alpha-D-Glucosamine 1-phosphate. alpha-D-Glucosamine 1-phosphate <=> D-Glucosamine 6-phosphate (R02060, EC 5.4.2.10). Catalysed by phosphoglucosamine mutase: C1707_04830.
(3) alpha-D-Glucosamine 1-phosphate => N-Acetyl-alpha-D-glucosamine 1-phosphate. Acetyl-CoA + alpha-D-Glucosamine 1-phosphate <=> CoA + N-Acetyl-alpha-D-glucosamine 1-phosphate (R05332, EC 2.3.1.157). Catalysed by bifunctional UDP-N-acetylglucosamine pyrophosphorylase / glucosamine-1-phosphate N-acetyltransferase: glmU (C1707_20850).
(4) N-Acetyl-alpha-D-glucosamine 1-phosphate => UDP-N-acetyl-alpha-D-glucosamine. UTP + N-Acetyl-alpha-D-glucosamine 1-phosphate <=> Diphosphate + UDP-N-acetyl-alpha-D-glucosamine (R00416, EC 2.7.7.23). Catalysed by bifunctional UDP-N-acetylglucosamine pyrophosphorylase / glucosamine-1-phosphate N-acetyltransferase: glmU.
(5) UDP-N-acetyl-alpha-D-glucosamine => UDP-N-acetyl-3-(1-carboxyvinyl)-D-glucosamine. Phosphoenolpyruvate + UDP-N-acetyl-alpha-D-glucosamine <=> UDP-N-acetyl-3-(1-carboxyvinyl)-D-glucosamine + Orthophosphate (R00660, EC 2.5.1.7). Catalysed by UDP-N-acetylglucosamine 1-carboxyvinyltransferase: murA (C1707_25270).
(6) UDP-N-acetyl-3-(1-carboxyvinyl)-D-glucosamine => UDP-N-acetylmuramate. UDP-N-acetylmuramate + NAD+ <=> UDP-N-acetyl-3-(1-carboxyvinyl)-D-glucosamine + NADH + H+ (R03191, EC 1.3.1.98). Catalysed by UDP-N-acetylmuramate dehydrogenase: C1707_12230. Alternatively: UDP-N-acetylmuramate + NADP+ <=> UDP-N-acetyl-3-(1-carboxyvinyl)-D-glucosamine + NADPH + H+ (R03192, EC 1.3.1.98). Catalysed by UDP-N-acetylmuramate dehydrogenase: C1707_12230.

dTDP-L-Rha biosynthesis, Glc-1P => dTDP-L-Rha (module M00793, complete in this genome):
(1) D-Glucose 1-phosphate => dTDP-glucose. dTTP + D-Glucose 1-phosphate <=> Diphosphate + dTDP-glucose (R02328, EC 2.7.7.24). Catalysed by glucose-1-phosphate thymidylyltransferase: rfbA (C1707_06495).
(2) dTDP-glucose => dTDP-4-oxo-6-deoxy-D-glucose. dTDP-glucose <=> dTDP-4-oxo-6-deoxy-D-glucose + H2O (R06513, EC 4.2.1.46). Catalysed by dTDP-glucose 4,6-dehydratase: rfbB (C1707_06505).
(3) dTDP-4-oxo-6-deoxy-D-glucose <=> dTDP-4-dehydro-beta-L-rhamnose (R06514, EC 5.1.3.13). Catalysed by dTDP-4-dehydrorhamnose 3,5-epimerase: rfbC (C1707_06635).
(4) dTDP-4-dehydro-beta-L-rhamnose => dTDP-L-rhamnose. dTDP-L-rhamnose + NADP+ <=> dTDP-4-dehydro-beta-L-rhamnose + NADPH + H+ (R02777, EC 1.1.1.133). Catalysed by dTDP-4-dehydrorhamnose reductase: rfbD (C1707_06500).

UDP-Glc biosynthesis, Glc => UDP-Glc (module M00549, complete in this genome):
(1) alpha-D-Glucose => alpha-D-Glucose 6-phosphate. ATP + alpha-D-Glucose <=> ADP + alpha-D-Glucose 6-phosphate (R01786, EC 2.7.1.2). Catalysed by glucokinase: glk (C1707_24780).
(2) alpha-D-Glucose 6-phosphate => D-Glucose 1-phosphate. D-Glucose 1-phosphate <=> alpha-D-Glucose 6-phosphate (R00959, EC 5.4.2.2). Catalysed by phosphoglucomutase: C1707_22150; phosphomannomutase / phosphoglucomutase: C1707_14735.
(3) D-Glucose 1-phosphate => UDP-glucose. UTP + D-Glucose 1-phosphate <=> Diphosphate + UDP-glucose (R00289, EC 2.7.7.9). Catalysed by UTP--glucose-1-phosphate uridylyltransferase: galU (C1707_06585).

GDP-Man biosynthesis, Fru-6P => GDP-Man (module M01000, complete in this genome):
(1) D-Fructose 6-phosphate <=> D-Mannose 6-phosphate. D-Mannose 6-phosphate <=> D-Fructose 6-phosphate (R00772, EC 5.3.1.8). Catalysed by mannose-1-phosphate guanylyltransferase / mannose-6-phosphate isomerase: C1707_06510; mannose-6-phosphate isomerase: C1707_15800.
(2) D-Mannose 6-phosphate <=> D-Mannose 1-phosphate (R01818, EC 5.4.2.8). Catalysed by phosphomannomutase / phosphoglucomutase: C1707_14735.
(3) D-Mannose 1-phosphate => GDP-mannose. GTP + D-Mannose 1-phosphate <=> Diphosphate + GDP-mannose (R00885, EC 2.7.7.13). Catalysed by mannose-1-phosphate guanylyltransferase / mannose-6-phosphate isomerase: C1707_06510.

UDP-GlcA/GalA biosynthesis, UDP-Glc => UDP-GlcA => UDP-GalA (module M00999, complete in this genome):
(1) UDP-glucose => UDP-glucuronate. UDP-glucose + H2O + 2 NAD+ <=> UDP-glucuronate + 2 NADH + 2 H+ (R00286, EC 1.1.1.22). Catalysed by UDPglucose 6-dehydrogenase: C1707_04695.
(2) UDP-glucuronate <=> UDP-D-galacturonate (R01385, EC 5.1.3.6). Catalysed by UDP-glucuronate 4-epimerase: C1707_04700.

CMP-KDO biosynthesis, ribulose-5P => CMP-KDO (module M00063, partly present):
(1) D-Ribulose 5-phosphate => D-Arabinose 5-phosphate. D-Arabinose 5-phosphate <=> D-Ribulose 5-phosphate (R01530, EC 5.3.1.13). Catalysed by arabinose-5-phosphate isomerase: C1707_08535.
(2) D-Arabinose 5-phosphate => 3-Deoxy-D-manno-octulosonate 8-phosphate. 3-Deoxy-D-manno-octulosonate 8-phosphate + Orthophosphate <=> Phosphoenolpyruvate + D-Arabinose 5-phosphate + H2O (R03254, EC 2.5.1.55). Catalysed by 2-dehydro-3-deoxyphosphooctonate aldolase (KDO 8-P synthase): C1707_16820.
(3) 3-Deoxy-D-manno-octulosonate 8-phosphate => 3-Deoxy-D-manno-octulosonate. Reaction R03350. No gene is listed for this step.
(4) 3-Deoxy-D-manno-octulosonate => CMP-3-deoxy-D-manno-octulosonate. CTP + 3-Deoxy-D-manno-octulosonate <=> Diphosphate + CMP-3-deoxy-D-manno-octulosonate (R03351, EC 2.7.7.38). Catalysed by 3-deoxy-manno-octulosonate cytidylyltransferase (CMP-KDO synthetase): C1707_03025.

ADP-LDmanHep biosynthesis, sedoheptulose-7P => ADP-LDmanHep (module M00064, partly present):
(1) Sedoheptulose 7-phosphate => D-glycero-beta-D-manno-Heptose 7-phosphate. Reaction R05645. No gene is listed for this step.
(2) D-glycero-beta-D-manno-Heptose 7-phosphate => D-glycero-beta-D-manno-Heptose 1,7-bisphosphate. ATP + D-glycero-beta-D-manno-Heptose 7-phosphate <=> ADP + D-glycero-beta-D-manno-Heptose 1,7-bisphosphate (R05646, EC 2.7.1.167). Catalysed by D-beta-D-heptose 7-phosphate kinase / D-beta-D-heptose 1-phosphate adenosyltransferase: C1707_06650.
(3) D-glycero-beta-D-manno-Heptose 1,7-bisphosphate => D-glycero-beta-D-manno-Heptose 1-phosphate. Reaction R05647. No gene is listed for this step.
(4) D-glycero-beta-D-manno-Heptose 1-phosphate => ADP-D-glycero-beta-D-manno-heptose. ATP + D-glycero-beta-D-manno-Heptose 1-phosphate <=> Diphosphate + ADP-D-glycero-beta-D-manno-heptose (R05644, EC 2.7.7.70). Catalysed by D-beta-D-heptose 7-phosphate kinase / D-beta-D-heptose 1-phosphate adenosyltransferase: C1707_06650.
(5) ADP-D-glycero-beta-D-manno-heptose <=> ADP-L-glycero-beta-D-manno-heptose (R05176, EC 5.1.3.20). Catalysed by ADP-L-glycero-D-manno-heptose 6-epimerase: rfaD (C1707_16825).

UDP-MurNAc biosynthesis, anhMurNAc => UDP-MurNAc (module M00996, partly present):
(1) 1,6-Anhydro-N-acetyl-beta-muramate => N-Acetylmuramic acid 6-phosphate. ATP + 1,6-Anhydro-N-acetyl-beta-muramate + H2O <=> ADP + N-Acetylmuramic acid 6-phosphate (R12755, EC 2.7.1.170). Catalysed by anhydro-N-acetylmuramic acid kinase: C1707_17755.
(2) N-Acetylmuramic acid 6-phosphate => N-Acetylmuramate. Reaction R11785. No gene is listed for this step.
(3) N-Acetylmuramate => N-Acetylmuramic acid alpha-1-phosphate. N-Acetylmuramate + ATP <=> N-Acetylmuramic acid alpha-1-phosphate + ADP (R11024, EC 2.7.1.221). Catalysed by N-acetylmuramate 1-kinase: C1707_03920.
(4) N-Acetylmuramic acid alpha-1-phosphate => UDP-N-acetylmuramate. N-Acetylmuramic acid alpha-1-phosphate + UTP <=> UDP-N-acetylmuramate + Diphosphate (R11025, EC 2.7.7.99). Catalysed by N-acetyl-alpha-D-muramate 1-phosphate uridylyltransferase: C1707_03925.

Further reactions:
  UDP-N-acetyl-alpha-D-glucosamine => UDP-2-acetamido-2,6-dideoxy-beta-L-arabino-hexos-4-ulose. UDP-N-acetyl-alpha-D-glucosamine <=> UDP-2-acetamido-2,6-dideoxy-beta-L-arabino-hexos-4-ulose + H2O (R09697, EC 4.2.1.115). Catalysed by UDP-N-acetylglucosamine 4,6-dehydratase: pseB (C1707_05025).
  UDP-2,4-bis(acetamido)-2,4,6-trideoxy-beta-L-altropyranose => 2,4-Bis(acetamido)-2,4,6-trideoxy-beta-L-altropyranose. UDP-2,4-bis(acetamido)-2,4,6-trideoxy-beta-L-altropyranose + H2O <=> 2,4-Bis(acetamido)-2,4,6-trideoxy-beta-L-altropyranose + UDP (R09834, EC 3.6.1.57). Catalysed by UDP-2,4-diacetamido-2,4,6-trideoxy-beta-L-altropyranose hydrolase: pseG (C1707_01325).
  UDP-2-acetamido-2-deoxy-alpha-D-ribo-hex-3-uluronate => UDP-2-acetamido-3-amino-2,3-dideoxy-alpha-D-glucuronate. UDP-2-acetamido-2-deoxy-alpha-D-ribo-hex-3-uluronate + L-Glutamate <=> UDP-2-acetamido-3-amino-2,3-dideoxy-alpha-D-glucuronate + 2-Oxoglutarate (R10141, EC 2.6.1.98). Catalysed by UDP-2-acetamido-2-deoxy-ribo-hexuluronate aminotransferase: C1707_06455.
  GDP-4-dehydro-6-deoxy-D-mannose => GDP-4-amino-4,6-dideoxy-alpha-D-mannose. GDP-4-amino-4,6-dideoxy-alpha-D-mannose + 2-Oxoglutarate <=> GDP-4-dehydro-6-deoxy-D-mannose + L-Glutamate (R10460, EC 2.6.1.102). Catalysed by perosamine synthetase: C1707_06545.
  D-glycero-alpha-D-manno-Heptose 7-phosphate => D-glycero-alpha-D-manno-Heptose 1,7-bisphosphate. D-glycero-alpha-D-manno-Heptose 7-phosphate + ATP <=> D-glycero-alpha-D-manno-Heptose 1,7-bisphosphate + ADP (R09770, EC 2.7.1.168). Catalysed by D-glycero-alpha-D-manno-heptose-7-phosphate kinase: C1707_06540.
  UDP-glucose <=> UDP-alpha-D-galactose (R00291, EC 5.1.3.2). Catalysed by UDP-glucose 4-epimerase: galE (C1707_04740).
  alpha-D-Glucose 6-phosphate <=> D-Fructose 6-phosphate (R13199, EC 5.3.1.9). Catalysed by glucose-6-phosphate isomerase: C1707_06780.
  N-Acetyl-D-glucosamine => N-Acetyl-alpha-D-glucosamine 1-phosphate. N-Acetyl-D-glucosamine + ATP <=> N-Acetyl-alpha-D-glucosamine 1-phosphate + ADP (R08968, EC 2.7.1.162, 2.7.1.-). Catalysed by N-acetylmuramate 1-kinase: C1707_03920.
  D-Fructose => D-Fructose 6-phosphate. ATP + D-Fructose <=> ADP + D-Fructose 6-phosphate (R00760, EC 2.7.1.4). Catalysed by fructokinase: C1707_15795, C1707_22020.

Modules complete in this genome:
  UDP-Glc biosynthesis, Glc => UDP-Glc (M00549)
  dTDP-L-Rha biosynthesis, Glc-1P => dTDP-L-Rha (M00793)
  UDP-GlcNAc biosynthesis, prokaryotes, Fru-6P => UDP-GlcNAc (M00909)
  UDP-MurNAc biosynthesis, Fru-6P => UDP-MurNAc (M00995)
  UDP-GlcA/GalA biosynthesis, UDP-Glc => UDP-GlcA => UDP-GalA (M00999)
  GDP-Man biosynthesis, Fru-6P => GDP-Man (M01000)
